One subsystem of Brucella_SEED_model (jotech/gapseq), a genome-scale metabolic model of an organism or community that the file does not name: 3 reactions and 5 genes.
The model file names no subsystems; reactions are grouped by the subsystem or pathway that their identifiers have in BiGG, VMH, KEGG or MetaCyc, so a group may be only a fragment of its pathway.

reaction | equation | compartment | EC | gene rule | PMID
4-hydroxy-5-phenyltetrahydro-1,3-oxazin-2-one:NAD+ oxidoreductase | NAD + 4-Hydroxy-5-phenyltetrahydro-1,3-oxazin-2-one <=> NADH + H+ + 5-Phenyl-1,3-oxazinane-2,4-dione | cytosol_0 | 1.1.1.1 | fig|6666666.289771.peg.1125 or fig|6666666.289771.peg.4214 or fig|6666666.289771.peg.4808 or fig|6666666.289771.peg.3908 or fig|6666666.289771.peg.224 | -
alcophosphamide:NAD+ oxidoreductase | NADH + H+ + Aldophosphamide <=> NAD + Alcophosphamide | cytosol_0 | 1.1.1.1 | fig|6666666.289771.peg.4808 or fig|6666666.289771.peg.4214 or fig|6666666.289771.peg.1125 or fig|6666666.289771.peg.224 or fig|6666666.289771.peg.3908 | -
2-phenyl-1,3-propanediol monocarbamate:NAD+ oxidoreductase | NAD + 2-Phenyl-1,3-propanediol monocarbamate <=> NADH + H+ + 3-Carbamoyl-2-phenylpropionaldehyde | cytosol_0 | 1.1.1.1 | fig|6666666.289771.peg.3908 or fig|6666666.289771.peg.224 or fig|6666666.289771.peg.1125 or fig|6666666.289771.peg.4214 or fig|6666666.289771.peg.4808 | -

Genes: fig|6666666.289771.peg.1125, fig|6666666.289771.peg.4214, fig|6666666.289771.peg.4808, fig|6666666.289771.peg.3908, fig|6666666.289771.peg.224

Subsystem: Drug metabolism - cytochrome P450